target_model_Cluster19_t1pks (kaist-sbml/gem): Glycolysis / Gluconeogenesis
Organism: an organism or community that the file does not name
7 reactions and 5 genes.

1. protein-N(pi)-phosphohistidine:arbutin 6-phosphotransferase
   alpha-Arbutin + Protein <-> arbutin 6-phosphate + Protein  (cytoplasm)
   Genes: SAP1_RS20335

2. protein-N(pi)-phosphohistidine:salicin 6-phosphotransferase
   salicin + Protein <-> Protein + Salicin 6-phosphate  (cytoplasm)
   Genes: SAP1_RS20335

3. protein-N(pi)-phosphohistidine:D-glucose 6-phosphotransferase
   D-Glucose + Protein <-> Protein + alpha-D-Glucose  (cytoplasm)
   Genes: SAP1_RS20335

4. alpha-D-Glucose 6-phosphate ketol-isomerase
   alpha-D-Glucose <-> beta-D-glucose 6-phosphate(2-)  (cytoplasm)
   Genes: SAP1_RS26110

5. beta-D-Glucose 6-phosphate ketol-isomerase
   beta-D-fructofuranose 6-phosphate(2-) <-> beta-D-glucose 6-phosphate(2-)  (cytoplasm)
   Genes: SAP1_RS26110

6. alpha-D-Glucose 6-phosphate ketol-isomerase
   beta-D-fructofuranose 6-phosphate(2-) <-> alpha-D-Glucose  (cytoplasm)
   Genes: SAP1_RS26110

7. D-glucose 1-epimerase
   beta-D-Glucose <-> alpha-D-glucose  (cytoplasm)
   Genes: SAP1_RS29890 or SAP1_RS29815 or SAP1_RS23435